iYL1228 strain model iKP_SF1197: Transport, Outer Membrane Porin (part 1 of 2)
Organism: Klebsiella pneumoniae strain iKP_SF1197
240 reactions and 5 genes.

- 2',3'-Cyclic AMP [extracellular space] ⇌ 2',3'-Cyclic AMP [periplasm]. 23cAMP transport via diffusion (extracellular to periplasm), encoded by KPSF_00990 or KPSF_00818 or KPSF_05408 or KPSF_03094.
- 2',3'-Cyclic CMP [extracellular space] ⇌ 2',3'-Cyclic CMP [periplasm]. 23cCMP transport via diffusion (extracellular to periplasm), encoded by KPSF_00990 or KPSF_00818 or KPSF_05408 or KPSF_03094.
- 2',3'-Cyclic GMP [extracellular space] ⇌ 2',3'-Cyclic GMP [periplasm]. 23cGMP transport via diffusion (extracellular to periplasm), encoded by KPSF_00990 or KPSF_00818 or KPSF_05408 or KPSF_03094.
- 2',3'-Cyclic UMP [extracellular space] ⇌ 2',3'-Cyclic UMP [periplasm]. 23cUMP transport via diffusion (extracellular to periplasm), encoded by KPSF_00990 or KPSF_00818 or KPSF_05408 or KPSF_03094.
- 2,3-diaminopropionate [extracellular space] ⇌ 2,3-diaminopropionate [periplasm]. 2,3-diaminopropionate transport via diffusion, encoded by KPSF_00990 or KPSF_00818 or KPSF_05408 or KPSF_03094.
- Meso-2,6-Diaminoheptanedioate [extracellular space] ⇌ Meso-2,6-Diaminoheptanedioate [periplasm]. Meso-2,6-Diaminoheptanedioate transport via diffusion (extracellular to periplasm), encoded by KPSF_00990 or KPSF_00818 or KPSF_05408 or KPSF_03094.
- 3,4-Dihydroxyphenylacetaldehyde [extracellular space] ⇌ 3,4-Dihydroxyphenylacetaldehyde [periplasm]. Dihydroxyphenylacetaldehyde transport via diffusion (extracellular to periplasm), encoded by KPSF_00990 or KPSF_00818 or KPSF_05408 or KPSF_03094.
- 3 AMP C10H12N5O7P [extracellular space] ⇌ 3 AMP C10H12N5O7P [periplasm]. 3AMP transport via diffusion (extracellular to periplasm), encoded by KPSF_00990 or KPSF_00818 or KPSF_05408 or KPSF_03094.
- 3 CMP C9H12N3O8P [extracellular space] ⇌ 3 CMP C9H12N3O8P [periplasm]. 3CMP transport via diffusion (extracellular to periplasm), encoded by KPSF_00990 or KPSF_00818 or KPSF_05408 or KPSF_03094.
- Guanosine 3 phosphate C10H12N5O8P [extracellular space] ⇌ Guanosine 3 phosphate C10H12N5O8P [periplasm]. 3GMP transport via diffusion (extracellular to periplasm), encoded by KPSF_00990 or KPSF_00818 or KPSF_05408 or KPSF_03094.
- L-alanine-D-glutamate-meso-2,6-diaminoheptanedioate [extracellular space] ⇌ L-alanine-D-glutamate-meso-2,6-diaminoheptanedioate [periplasm]. LalaDgluMdap (tripeptide) transport via diffusion (extracellular to periplasm), encoded by KPSF_00990 or KPSF_00818 or KPSF_05408 or KPSF_03094.
- 3 UMP C9H11N2O9P [extracellular space] ⇌ 3 UMP C9H11N2O9P [periplasm]. 3UMP transport via diffusion (extracellular to periplasm), encoded by KPSF_00990 or KPSF_00818 or KPSF_05408 or KPSF_03094.
- 4-Hydroxyphenylacetaldehyde [extracellular space] ⇌ 4-Hydroxyphenylacetaldehyde [periplasm]. 4-hydroxyphenylacetaldehyde transport via diffusion (extracellular to periplasm), encoded by KPSF_00990 or KPSF_00818 or KPSF_05408 or KPSF_03094.
- L-alanine-D-glutamate-meso-2,6-diaminoheptanedioate-D-alanine [extracellular space] ⇌ L-alanine-D-glutamate-meso-2,6-diaminoheptanedioate-D-alanine [periplasm]. LalaDgluMdapDala (pentapeptide) transport via diffusion (extracellular to periplasm), encoded by KPSF_00990 or KPSF_00818 or KPSF_05408 or KPSF_03094.
- 5-Dehydro-D-gluconate [extracellular space] ⇌ 5-Dehydro-D-gluconate [periplasm]. 5-Dehydro-D-gluconate transport via diffusion (extracellular to periplasm), encoded by KPSF_00990 or KPSF_00818 or KPSF_05408 or KPSF_03094.
- 4-Aminobutanoate [periplasm] → 4-Aminobutanoate [extracellular space]. 4-aminobutyrate transport via diffusion (extracellular to periplasm), encoded by KPSF_00990 or KPSF_00818 or KPSF_05408 or KPSF_03094.
- Acetaldehyde [extracellular space] ⇌ Acetaldehyde [periplasm]. Acetaldehyde transport via diffusion (extracellular to periplasm), encoded by KPSF_00990 or KPSF_00818 or KPSF_05408 or KPSF_03094.
- N-Acetyl-D-galactosamine 1-phosphate [extracellular space] ⇌ N-Acetyl-D-galactosamine 1-phosphate [periplasm]. N-acetyl-D-galactosamine 1-phosphate transport via diffusion (extracellular to periplasm), encoded by KPSF_00990 or KPSF_00818 or KPSF_05408 or KPSF_03094.
- N-Acetyl-D-galactosamine [extracellular space] ⇌ N-Acetyl-D-galactosamine [periplasm]. N-acetyl-D-galactosamine transport via diffusion (extracellular to periplasm), encoded by KPSF_00990 or KPSF_00818 or KPSF_05408 or KPSF_03094.
- N-Acetyl-D-glucosamine 1-phosphate [extracellular space] ⇌ N-Acetyl-D-glucosamine 1-phosphate [periplasm]. N-acetyl-D-glucosamine 1-phosphate transport via diffusion (extracellular to periplasm), encoded by KPSF_00990 or KPSF_00818 or KPSF_05408 or KPSF_03094.
- N-Acetyl-D-glucosamine [extracellular space] ⇌ N-Acetyl-D-glucosamine [periplasm]. N-Acetyl-D-glucosamine transport via diffusion (extracellular to periplasm), encoded by KPSF_00990 or KPSF_00818 or KPSF_05408 or KPSF_03094.
- N-Acetyl-D-mannosamine [periplasm] → N-Acetyl-D-mannosamine [extracellular space]. N-acetyl-D-mannosamine transport via diffusion (extracellular to periplasm), encoded by KPSF_00990 or KPSF_00818 or KPSF_05408 or KPSF_03094.
- N-Acetylmuramate [extracellular space] → N-Acetylmuramate [periplasm]. N-acetylmuramate transport via diffusion (extracellular to periplasm), encoded by KPSF_00990 or KPSF_00818 or KPSF_05408 or KPSF_03094.
- O-Acetyl-L-serine [extracellular space] ⇌ O-Acetyl-L-serine [periplasm]. O-Acetyl-L-serine transport via diffusion (extracellular to periplasm), encoded by KPSF_00990 or KPSF_00818 or KPSF_05408 or KPSF_03094.
- Acetate [extracellular space] ⇌ Acetate [periplasm]. Acetate transport via diffusion (extracellular to periplasm), encoded by KPSF_00990 or KPSF_00818 or KPSF_05408 or KPSF_03094.
- Adenine [extracellular space] ⇌ Adenine [periplasm]. Adenine transport via diffusion (extracellular to periplasm), encoded by KPSF_00990 or KPSF_00818 or KPSF_05408 or KPSF_03094.
- Agmatine [extracellular space] ⇌ Agmatine [periplasm]. Agmatine transport via diffusion (extracellular to periplasm), encoded by KPSF_00990 or KPSF_00818 or KPSF_05408 or KPSF_03094.
- 2-Oxoglutarate [periplasm] → 2-Oxoglutarate [extracellular space]. Alpha-ketoglutarate transport via diffusion (extracellular to periplasm), encoded by KPSF_00990 or KPSF_00818 or KPSF_05408 or KPSF_03094.
- D-Alanyl-D-alanine [extracellular space] ⇌ D-Alanyl-D-alanine [periplasm]. D-alanyl-D-alanine (DalaDala) transport via diffusion (extracellular to periplasm), encoded by KPSF_00990 or KPSF_00818 or KPSF_05408 or KPSF_03094.
- L-Alanine [extracellular space] ⇌ L-Alanine [periplasm]. L-alanine transport via diffusion (extracellular to periplasm), encoded by KPSF_00990 or KPSF_00818 or KPSF_05408 or KPSF_03094.
- D-Allose [extracellular space] ⇌ D-Allose [periplasm]. Allose transport via diffusion (extracellular to periplasm), encoded by KPSF_00990 or KPSF_00818 or KPSF_05408 or KPSF_03094.
- AMP C10H12N5O7P [extracellular space] ⇌ AMP C10H12N5O7P [periplasm]. AMP transport via diffusion (extracellular to periplasm), encoded by KPSF_00990 or KPSF_00818 or KPSF_05408 or KPSF_03094.
- N-Acetyl-D-glucosamine(anhydrous)N-Acetylmuramic acid [extracellular space] ⇌ N-Acetyl-D-glucosamine(anhydrous)N-Acetylmuramic acid [periplasm]. GlcNAc-anhMurNAc transport via diffusion (extracellular to periplasm), encoded by KPSF_00990 or KPSF_00818 or KPSF_05408 or KPSF_03094.
- L-Arabinose [extracellular space] ⇌ L-Arabinose [periplasm]. L-arabinose transport via diffusion (extracellular to periplasm), encoded by KPSF_00990 or KPSF_00818 or KPSF_05408 or KPSF_03094.
- L-Arginine [extracellular space] ⇌ L-Arginine [periplasm]. L-arginine transport via diffusion (extracellular to periplasm), encoded by KPSF_00990 or KPSF_00818 or KPSF_05408 or KPSF_03094.
- L-Ascorbate [extracellular space] ⇌ L-Ascorbate [periplasm]. L-ascorbate transport via diffusion (extracellular to periplasm), encoded by KPSF_00990 or KPSF_00818 or KPSF_05408 or KPSF_03094.
- L-Asparagine [extracellular space] ⇌ L-Asparagine [periplasm]. L-asparagine transport via diffusion (extracellular to periplasm), encoded by KPSF_00990 or KPSF_00818 or KPSF_05408 or KPSF_03094.
- Arsenite [extracellular space] ⇌ Arsenite [periplasm]. Arsenite transport via diffusion (extracellular to periplasm), encoded by KPSF_00990 or KPSF_00818 or KPSF_05408 or KPSF_03094.
- L-Aspartate [extracellular space] ⇌ L-Aspartate [periplasm]. L-aspartate transport via diffusion (extracellular to periplasm), encoded by KPSF_00990 or KPSF_00818 or KPSF_05408 or KPSF_03094.
- Beta-Alanine [extracellular space] ⇌ Beta-Alanine [periplasm]. Beta-alanine transport via diffusion (extracellular to periplasm), encoded by KPSF_00990 or KPSF_00818 or KPSF_05408 or KPSF_03094.
- Butanesulfonate [extracellular space] ⇌ Butanesulfonate [periplasm]. Butanesulfonate transport via diffusion (extracellular to periplasm), encoded by KPSF_00990 or KPSF_00818 or KPSF_05408 or KPSF_03094.
- Butyrate (n-C4:0) [extracellular space] ⇌ Butyrate (n-C4:0) [periplasm]. Butyrate transport via diffusion (extracellular to periplasm), encoded by KPSF_00990 or KPSF_00818 or KPSF_05408 or KPSF_03094.
- Calcium [extracellular space] ⇌ Calcium [periplasm]. Calcium (Ca+2) transport via diffusion (extracellular to periplasm) (EC 3.6.3.8), encoded by KPSF_00990 or KPSF_00818 or KPSF_05408 or KPSF_03094.
- Cadmium [extracellular space] ⇌ Cadmium [periplasm]. Cadmium (Cd+2) transport via diffusion (extracellular to periplasm), encoded by KPSF_00990 or KPSF_00818 or KPSF_05408 or KPSF_03094.
- Cys Gly C5H10N2O3S [extracellular space] ⇌ Cys Gly C5H10N2O3S [periplasm]. L-Cysteinylglycine transport via diffusion (extracellular to periplasm), encoded by KPSF_00990 or KPSF_00818 or KPSF_05408 or KPSF_03094.
- Choline C5H14NO [extracellular space] ⇌ Choline C5H14NO [periplasm]. Choline transport via diffusion (extracellular to periplasm), encoded by KPSF_00990 or KPSF_00818 or KPSF_05408 or KPSF_03094.
- Chloride [extracellular space] ⇌ Chloride [periplasm]. Chloride (Cl-1) transport via diffusion (extracellular to periplasm), encoded by KPSF_00990 or KPSF_00818 or KPSF_05408 or KPSF_03094.
- CMP C9H12N3O8P [extracellular space] ⇌ CMP C9H12N3O8P [periplasm]. CMP transport via diffusion (extracellular to periplasm), encoded by KPSF_00990 or KPSF_00818 or KPSF_05408 or KPSF_03094.
- CO2 [extracellular space] ⇌ CO2 [periplasm]. CO2 transport via diffusion (extracellular to periplasm), encoded by KPSF_00990 or KPSF_00818 or KPSF_05408 or KPSF_03094.
- Co2+ [extracellular space] ⇌ Co2+ [periplasm]. Cobalt (Co+2) transport via diffusion (extracellular to periplasm), encoded by KPSF_00990 or KPSF_00818 or KPSF_05408 or KPSF_03094.
- L-Carnitine [extracellular space] ⇌ L-Carnitine [periplasm]. L-carnitine transport via diffusion (extracellular to periplasm), encoded by KPSF_00990 or KPSF_00818 or KPSF_05408 or KPSF_03094.
- Cytosine [extracellular space] ⇌ Cytosine [periplasm]. Cytosine transport via diffusion (extracellular to periplasm), encoded by KPSF_00990 or KPSF_00818 or KPSF_05408 or KPSF_03094.
- Copper [extracellular space] ⇌ Copper [periplasm]. Copper (Cu+2) transport via diffusion (extracellular to periplasm), encoded by KPSF_00990 or KPSF_00818 or KPSF_05408 or KPSF_03094.
- Cu+ [extracellular space] ⇌ Cu+ [periplasm]. Copper (Cu+1) transport via diffusion (extracellular to periplasm), encoded by KPSF_00990 or KPSF_00818 or KPSF_05408 or KPSF_03094.
- Hydrogen cyanide [extracellular space] ⇌ Hydrogen cyanide [periplasm]. Cyanide transport via diffusion (extracellular to periplasm), encoded by KPSF_00990 or KPSF_00818 or KPSF_05408 or KPSF_03094.
- Cyanate [extracellular space] ⇌ Cyanate [periplasm]. Cyanate transport via diffusion (extracellular to periplasm), encoded by KPSF_00990 or KPSF_00818 or KPSF_05408 or KPSF_03094.
- D-Cysteine [extracellular space] ⇌ D-Cysteine [periplasm]. D-cysteine transport via diffusion (extracellular to periplasm), encoded by KPSF_00990 or KPSF_00818 or KPSF_05408 or KPSF_03094.
- L-Cysteine [extracellular space] ⇌ L-Cysteine [periplasm]. L-cysteine transport via diffusion (extracellular to periplasm), encoded by KPSF_00990 or KPSF_00818 or KPSF_05408 or KPSF_03094.
- Cytidine [extracellular space] ⇌ Cytidine [periplasm]. Cytidine transport via diffusion (extracellular to periplasm), encoded by KPSF_00990 or KPSF_00818 or KPSF_05408 or KPSF_03094.
- D-Lactate [extracellular space] ⇌ D-Lactate [periplasm]. D-lactate transport via diffusion (extracellular to periplasm), encoded by KPSF_00990 or KPSF_00818 or KPSF_05408 or KPSF_03094.
- D-Alanine [extracellular space] ⇌ D-Alanine [periplasm]. D-Alanine transport via diffusion (extracellular to periplasm), encoded by KPSF_00990 or KPSF_00818 or KPSF_05408 or KPSF_03094.
- DAMP C10H12N5O6P [extracellular space] ⇌ DAMP C10H12N5O6P [periplasm]. DAMP transport via diffusion (extracellular to periplasm), encoded by KPSF_00990 or KPSF_00818 or KPSF_05408 or KPSF_03094.
- 1,5-Diaminopentane [extracellular space] ⇌ 1,5-Diaminopentane [periplasm]. 1,5-Diaminopentane transport via diffusion (extracellular to periplasm), encoded by KPSF_00990 or KPSF_00818 or KPSF_05408 or KPSF_03094.
- Decanoate (n-C10:0) [periplasm] → Decanoate (n-C10:0) [extracellular space]. Decanoate transport via diffusion (extracellular to periplasm), encoded by KPSF_00990 or KPSF_00818 or KPSF_05408 or KPSF_03094.
- DCMP C9H12N3O7P [extracellular space] ⇌ DCMP C9H12N3O7P [periplasm]. DCMP transport via diffusion (extracellular to periplasm), encoded by KPSF_00990 or KPSF_00818 or KPSF_05408 or KPSF_03094.
- 2-Dehydro-3-deoxy-D-gluconate [extracellular space] ⇌ 2-Dehydro-3-deoxy-D-gluconate [periplasm]. 2-dehydro-3-deoxy-D-gluconate transport via diffusion (extracellular to periplasm), encoded by KPSF_00990 or KPSF_00818 or KPSF_05408 or KPSF_03094.
- DGMP C10H12N5O7P [extracellular space] ⇌ DGMP C10H12N5O7P [periplasm]. DGMP transport via diffusion (extracellular to periplasm), encoded by KPSF_00990 or KPSF_00818 or KPSF_05408 or KPSF_03094.
- Deoxyguanosine [extracellular space] ⇌ Deoxyguanosine [periplasm]. Deoxyguanosine transport via diffusion (extracellular to periplasm), encoded by KPSF_00990 or KPSF_00818 or KPSF_05408 or KPSF_03094.
- Dihydroxyacetone [extracellular space] ⇌ Dihydroxyacetone [periplasm]. Dihydroxyacetone transport via diffusion (extracellular to periplasm), encoded by KPSF_00990 or KPSF_00818 or KPSF_05408 or KPSF_03094.
- DIMP C10H12N4O7P [extracellular space] ⇌ DIMP C10H12N4O7P [periplasm]. DIMP transport via diffusion (extracellular to periplasm), encoded by KPSF_00990 or KPSF_00818 or KPSF_05408 or KPSF_03094.
- Deoxyinosine [extracellular space] ⇌ Deoxyinosine [periplasm]. Deoxyinosine transport via diffusion (extracellular to periplasm), encoded by KPSF_00990 or KPSF_00818 or KPSF_05408 or KPSF_03094.
- Dimethyl sulfoxide [extracellular space] ⇌ Dimethyl sulfoxide [periplasm]. Dimethyl sulfoxide transport via diffusion (extracellular to periplasm), encoded by KPSF_00990 or KPSF_00818 or KPSF_05408 or KPSF_03094.
- Dimethyl sulfide [extracellular space] ⇌ Dimethyl sulfide [periplasm]. Dimethyl sulfide transport via diffusion (extracellular to periplasm), encoded by KPSF_00990 or KPSF_00818 or KPSF_05408 or KPSF_03094.
- Dopamine [extracellular space] ⇌ Dopamine [periplasm]. Dopamine transport via diffusion (extracellular to periplasm), encoded by KPSF_00990 or KPSF_00818 or KPSF_05408 or KPSF_03094.
- D-Serine [extracellular space] ⇌ D-Serine [periplasm]. D-serine transport via diffusion (extracellular to periplasm), encoded by KPSF_00990 or KPSF_00818 or KPSF_05408 or KPSF_03094.
- DTMP C10H13N2O8P [extracellular space] ⇌ DTMP C10H13N2O8P [periplasm]. DTMP transport via diffusion (extracellular to periplasm), encoded by KPSF_00990 or KPSF_00818 or KPSF_05408 or KPSF_03094.
- DUMP C9H11N2O8P [extracellular space] ⇌ DUMP C9H11N2O8P [periplasm]. DUMP transport via diffusion (extracellular to periplasm), encoded by KPSF_00990 or KPSF_00818 or KPSF_05408 or KPSF_03094.
- Ethanolamine [extracellular space] ⇌ Ethanolamine [periplasm]. Ethanolamine transport via diffusion (extracellular), encoded by KPSF_00990 or KPSF_00818 or KPSF_05408 or KPSF_03094.
- Ethanesulfonate [extracellular space] ⇌ Ethanesulfonate [periplasm]. Ethanesulfonate transport via diffusion (extracellular to periplasm), encoded by KPSF_00990 or KPSF_00818 or KPSF_05408 or KPSF_03094.
- Ethanol [extracellular space] ⇌ Ethanol [periplasm]. Ethanol transport via diffusion (extracellular to periplasm), encoded by KPSF_00990 or KPSF_00818 or KPSF_05408 or KPSF_03094.
- D-Fructose 6-phosphate [extracellular space] ⇌ D-Fructose 6-phosphate [periplasm]. Fructose 6-phosphate transport via diffusion (extracellular to periplasm), encoded by KPSF_00990 or KPSF_00818 or KPSF_05408 or KPSF_03094.
- Formaldehyde [extracellular space] ⇌ Formaldehyde [periplasm]. Formaldehyde transport via diffusion (extracellular to periplasm), encoded by KPSF_00990 or KPSF_00818 or KPSF_05408 or KPSF_03094.
- Fe2+ [extracellular space] ⇌ Fe2+ [periplasm]. Iron (II) transport via diffusion (extracellular to periplasm), encoded by KPSF_00990 or KPSF_00818 or KPSF_05408 or KPSF_03094.
- Iron (Fe3+) [extracellular space] ⇌ Iron (Fe3+) [periplasm]. Iron (III) transport via diffusion (extracellular to periplasm), encoded by KPSF_00990 or KPSF_00818 or KPSF_05408 or KPSF_03094.
- Formate [periplasm] → Formate [extracellular space]. Formate transport via diffusion (extracellular to periplasm), encoded by KPSF_00990 or KPSF_00818 or KPSF_05408 or KPSF_03094.
- Fructoselysine [extracellular space] ⇌ Fructoselysine [periplasm]. Fructoselysine transporter via diffusion (extracellular), encoded by KPSF_00990 or KPSF_00818 or KPSF_05408 or KPSF_03094.
- D-Fructuronate [extracellular space] ⇌ D-Fructuronate [periplasm]. D-fructuronate transport via diffusion (extracellular), encoded by KPSF_00990 or KPSF_00818 or KPSF_05408 or KPSF_03094.
- D-Fructose [extracellular space] ⇌ D-Fructose [periplasm]. D-fructose transport via diffusion (extracellular to periplasm), encoded by KPSF_00990 or KPSF_00818 or KPSF_05408 or KPSF_03094.
- L-Fucose [extracellular space] ⇌ L-Fucose [periplasm]. L-fucose transport via diffusion (extracellular to periplasm), encoded by KPSF_00990 or KPSF_00818 or KPSF_05408 or KPSF_03094.
- Fumarate [periplasm] → Fumarate [extracellular space]. Fumarate transport via diffusion (extracellular to periplasm), encoded by KPSF_00990 or KPSF_00818 or KPSF_05408 or KPSF_03094.
- D-Glucose 1-phosphate [extracellular space] ⇌ D-Glucose 1-phosphate [periplasm]. D-glucose 1-phosphate transport via diffusion, encoded by KPSF_00990 or KPSF_00818 or KPSF_05408 or KPSF_03094.
- Sn-Glycero-3-phosphocholine [extracellular space] ⇌ Sn-Glycero-3-phosphocholine [periplasm]. Glycero-3-phosphocholine transport via diffusion (extracellular to periplasm), encoded by KPSF_00990 or KPSF_00818 or KPSF_05408 or KPSF_03094.
- Sn-Glycero-3-phosphoethanolamine [extracellular space] ⇌ Sn-Glycero-3-phosphoethanolamine [periplasm]. Glycero-3-phosphoethanolamine transport via diffusion (extracellular to periplasm), encoded by KPSF_00990 or KPSF_00818 or KPSF_05408 or KPSF_03094.
- Glycerophosphoglycerol [extracellular space] ⇌ Glycerophosphoglycerol [periplasm]. Glycerophoglycerol transport via diffusion (extracellular to periplasm), encoded by KPSF_00990 or KPSF_00818 or KPSF_05408 or KPSF_03094.
- Sn-Glycero-3-phospho-1-inositol [extracellular space] ⇌ Sn-Glycero-3-phospho-1-inositol [periplasm]. Glycero-3-phospho-1-inositol transport via diffusion (extracellular to periplasm), encoded by KPSF_00990 or KPSF_00818 or KPSF_05408 or KPSF_03094.
- Glycerophosphoserine [extracellular space] ⇌ Glycerophosphoserine [periplasm]. Glycerophosphserine transport via diffusion (extracellular to periplasm), encoded by KPSF_00990 or KPSF_00818 or KPSF_05408 or KPSF_03094.
- D-Glucose 6-phosphate [extracellular space] ⇌ D-Glucose 6-phosphate [periplasm]. Glucose 6-phosphate transport via diffusion (extracellular to periplasm), encoded by KPSF_00990 or KPSF_00818 or KPSF_05408 or KPSF_03094.
- Alpha-D-Galactose 1-phosphate [extracellular space] ⇌ Alpha-D-Galactose 1-phosphate [periplasm]. D-galactose 1-phosphate transport via diffusion (extracellular to periplasm), encoded by KPSF_00990 or KPSF_00818 or KPSF_05408 or KPSF_03094.
- Beta D-Galactose [extracellular space] ⇌ Beta D-Galactose [periplasm]. Beta D-galactose transport via diffusion (extracellular to periplasm), encoded by KPSF_00990 or KPSF_00818 or KPSF_05408 or KPSF_03094.
- L-Galactonate [extracellular space] ⇌ L-Galactonate [periplasm]. L-galactonate transport via diffusion (extracellular to periplasm), encoded by KPSF_00990 or KPSF_00818 or KPSF_05408 or KPSF_03094.
- D-Galactonate [extracellular space] ⇌ D-Galactonate [periplasm]. D-galactonate transport via diffusion (extracellular to periplasm), encoded by KPSF_00990 or KPSF_00818 or KPSF_05408 or KPSF_03094.
- D-Galactarate [extracellular space] ⇌ D-Galactarate [periplasm]. D-galactarte transport via diffusion (extracellular to periplasm), encoded by KPSF_00990 or KPSF_00818 or KPSF_05408 or KPSF_03094.
- Galactitol [extracellular space] ⇌ Galactitol [periplasm]. Galactitol transport via diffusion (extracellular to periplasm), encoded by KPSF_00990 or KPSF_00818 or KPSF_05408 or KPSF_03094.
- D-Galacturonate [extracellular space] ⇌ D-Galacturonate [periplasm]. D-galacturonate transport via diffusion (extracellular to periplasm), encoded by KPSF_00990 or KPSF_00818 or KPSF_05408 or KPSF_03094.
- D-Galactose [extracellular space] ⇌ D-Galactose [periplasm]. D-galactose transport via diffusion (extracellular to periplasm), encoded by KPSF_00990 or KPSF_00818 or KPSF_05408 or KPSF_03094.
- D-Glucosamine 6-phosphate [extracellular space] ⇌ D-Glucosamine 6-phosphate [periplasm]. D-glucosamine 6-phosphate transport via diffusion (extracellular to periplasm), encoded by KPSF_00990 or KPSF_00818 or KPSF_05408 or KPSF_03094.
- D-Glucosamine [extracellular space] ⇌ D-Glucosamine [periplasm]. D-glucosamine transport via diffusion (extracellular to periplasm), encoded by KPSF_00990 or KPSF_00818 or KPSF_05408 or KPSF_03094.
- GDP C10H12N5O11P2 [extracellular space] ⇌ GDP C10H12N5O11P2 [periplasm]. GDP transport via diffusion (extracellular to periplasm), encoded by KPSF_00990 or KPSF_00818 or KPSF_05408 or KPSF_03094.
- D-Gluconate [extracellular space] ⇌ D-Gluconate [periplasm]. D-gluconate transport via diffusion (extracellular to periplasm), encoded by KPSF_00990 or KPSF_00818 or KPSF_05408 or KPSF_03094.
- D-Glucarate [extracellular space] ⇌ D-Glucarate [periplasm]. D-glucarate transport via diffusion (extracellular to periplasm), encoded by KPSF_00990 or KPSF_00818 or KPSF_05408 or KPSF_03094.
- D-Glucuronate 1-phosphate [extracellular space] ⇌ D-Glucuronate 1-phosphate [periplasm]. D-glucuronate 1-phosphate transport via diffusion (extracellular to periplasm), encoded by KPSF_00990 or KPSF_00818 or KPSF_05408 or KPSF_03094.
- D-Glucuronate [extracellular space] ⇌ D-Glucuronate [periplasm]. D-glucuronat transport via diffusion (extracellular to periplasm), encoded by KPSF_00990 or KPSF_00818 or KPSF_05408 or KPSF_03094.
- D-Glucose [extracellular space] ⇌ D-Glucose [periplasm]. Glucose transport via diffusion (extracellular to periplasm), encoded by KPSF_00990 or KPSF_00818 or KPSF_05408 or KPSF_03094.
- L-Glutamine [extracellular space] ⇌ L-Glutamine [periplasm]. L-glutamine transport via diffusion (extracellular to periplasm), encoded by KPSF_00990 or KPSF_00818 or KPSF_05408 or KPSF_03094.
- L-Glutamate [extracellular space] ⇌ L-Glutamate [periplasm]. L-glutamate transport via diffusion (extracellular to periplasm), encoded by KPSF_00990 or KPSF_00818 or KPSF_05408 or KPSF_03094.
- D-Glyceraldehyde [extracellular space] ⇌ D-Glyceraldehyde [periplasm]. Glyceraldehyde transport via diffusion (extracellular to periplasm), encoded by KPSF_00990 or KPSF_00818 or KPSF_05408 or KPSF_03094.
- Glycine betaine [extracellular space] ⇌ Glycine betaine [periplasm]. Glycine betaine transport via diffusion (extracellular to periplasm), encoded by KPSF_00990 or KPSF_00818 or KPSF_05408 or KPSF_03094.
- Glycerol 2-phosphate [extracellular space] ⇌ Glycerol 2-phosphate [periplasm]. Glycerol-2-phosphate transport via diffusion (extracellular to periplasm), encoded by KPSF_00990 or KPSF_00818 or KPSF_05408 or KPSF_03094.